One subsystem of iECW_1372 (Elkiscoming/network-science), a genome-scale metabolic model of an organism or community that the file does not name: 23 reactions and 24 genes.

- Phosphoenolpyruvate + D-Erythrose 4-phosphate + H2O → Phosphate + 2-Dehydro-3-deoxy-D-arabino-heptonate 7-phosphate in the cytosol. 3-deoxy-D-arabino-heptulosonate 7-phosphate synthetase (EC 2.5.1.54), encoded by aroF [ECW_m2829] or aroG [ECW_m0809] or aroH [ECW_m1873].
- 2-Dehydro-3-deoxy-D-arabino-heptonate 7-phosphate → 3-Dehydroquinate + Phosphate in the cytosol. 3-dehydroquinate synthase (EC 4.2.3.4), encoded by aroB [ECW_m3644].
- 3-Dehydroquinate → 3-Dehydroshikimate + H2O in the cytosol. 3-dehydroquinate dehydratase, irreversible (EC 4.2.1.10), encoded by aroD [ECW_m1862].
- 3-Dehydroshikimate + NADPH + H+ ⇌ Shikimate + NADP+ in the cytosol. Shikimate dehydrogenase (EC 1.1.1.25, 1.1.1.282), encoded by ydiB [ECW_m1861] or aroE [ECW_m3549].
- Shikimate + ATP → Shikimate 5-phosphate + ADP + H+ in the cytosol. Shikimate kinase (EC 2.7.1.71), encoded by aroK [ECW_m3645] or aroL [ECW_m0458].
- Phosphoenolpyruvate + Shikimate 5-phosphate ⇌ Phosphate + 5-O-(1-Carboxyvinyl)-3-phosphoshikimate in the cytosol. 3-phosphoshikimate 1-carboxyvinyltransferase (EC 2.5.1.19), encoded by aroA [ECW_m1018].
- 5-O-(1-Carboxyvinyl)-3-phosphoshikimate → Chorismate + Phosphate in the cytosol. Chorismate synthase (EC 4.2.3.5), encoded by aroC [ECW_m2518].
- Chorismate + L-Glutamine → Anthranilate + Pyruvate + H+ + L-Glutamate in the cytosol. Anthranilate synthase (EC 4.1.3.27), encoded by trpD [ECW_m1355] and trpE [ECW_m1356].
- Anthranilate + Acetyl-CoA → CoA + N-Acetylanthranilate in the cytosol. Acetyl-CoA:anthranilate acetyltransferase, encoded by nhoA [ECW_m1591].
- Anthranilate + 5-Phospho-alpha-D-ribose 1-diphosphate → Diphosphate + N-(5-Phospho-D-ribosyl)anthranilate in the cytosol. Anthranilate phosphoribosyltransferase (EC 2.4.2.18), encoded by trpD [ECW_m1355].
- N-(5-Phospho-D-ribosyl)anthranilate → 1-(2-Carboxyphenylamino)-1-deoxy-D-ribulose 5-phosphate in the cytosol. Phosphoribosylanthranilate isomerase (irreversible) (EC 5.3.1.24), encoded by trpC [ECW_m1354].
- H+ + 1-(2-Carboxyphenylamino)-1-deoxy-D-ribulose 5-phosphate → H2O + CO2 + C'-(3-Indolyl)-glycerol 3-phosphate in the cytosol. Indole-3-glycerol-phosphate synthase (EC 4.1.1.48), encoded by trpC [ECW_m1354].
- L-Serine + C'-(3-Indolyl)-glycerol 3-phosphate → H2O + Glyceraldehyde 3-phosphate + L-Tryptophan in the cytosol. Tryptophan synthase (indoleglycerol phosphate) (EC 4.2.1.20), encoded by trpA [ECW_m1352] and trpB [ECW_m1353].
- H2O + L-Tryptophan ⇌ Pyruvate + Ammonium + Indole in the cytosol. Tryptophanase (L-tryptophan) (EC 4.1.99.1), encoded by tnaA [ECW_m4007].
- L-Serine + Indole → H2O + L-Tryptophan in the cytosol. Tryptophan synthase (indole) (EC 4.2.1.122, 4.2.1.20), encoded by trpA [ECW_m1352] and trpB [ECW_m1353].
- C'-(3-Indolyl)-glycerol 3-phosphate → Glyceraldehyde 3-phosphate + Indole in the cytosol. Tryptophan synthase (indoleglycerol phosphate) (EC 4.1.2.8, 4.2.1.20), encoded by trpA [ECW_m1352] and trpB [ECW_m1353].
- 2-Oxoglutarate + L-Phenylalanine ⇌ Phenylpyruvate + L-Glutamate in the cytosol. Phenylalanine transaminase (EC 2.6.1.1, 2.6.1.5, 2.6.1.57), encoded by tyrB [ECW_m4419] or aspC [ECW_m1038] or ilvE [ECW_m4069].
- 2-Oxoglutarate + L-Tyrosine ⇌ L-Glutamate + 3-(4-Hydroxyphenyl)pyruvate in the cytosol. Tyrosine transaminase (EC 2.6.1.1, 2.6.1.5, 2.6.1.57), encoded by tyrB [ECW_m4419] or aspC [ECW_m1038].
- Chorismate → Prephenate in the cytosol. Chorismate mutase (EC 5.4.99.5), encoded by pheA [ECW_m2827] or tyrA [ECW_m2828].
- Prephenate + NAD+ → 3-(4-Hydroxyphenyl)pyruvate + CO2 + NADH in the cytosol. Prephenate dehydrogenase (EC 1.3.1.12), encoded by tyrA [ECW_m2828].
- Prephenate + H+ → Phenylpyruvate + CO2 + H2O in the cytosol. Prephenate dehydratase (EC 4.2.1.51, 4.2.1.91), encoded by pheA [ECW_m2827].
- Quinate + NAD+ ⇌ 3-Dehydroquinate + NADH + 2 H+ in the cytosol. Quinate dehydrogenase (EC 1.1.1.24, 1.1.1.282), encoded by ydiB [ECW_m1861].
- H2O + Phosphotyrosine → Phosphate + L-Tyrosine in the periplasm. Phospho-L-tyrosine phosphatase (periplasmic), encoded by aphA [ECW_m4420].

Genes: nhoA, trpD, trpE, pheA, tyrA, aroC, aroF, aroG, aroH, aroB, aroD, trpC, tyrB, aspC, ilvE, aroA, ydiB, aroE, aroK, aroL, tnaA, trpA, trpB, aphA

Subsystem: Tyrosine, Tryptophan, and Phenylalanine Metabolism